Cardiolipin Biosynthesis CL(12:0/i-12:0/15:0/i-21:0) (SMP0619579)

Organism: Rattus norvegicus
Category: Metabolite Pathway / Metabolic
Propagated by homology from SMP0192704

Summary:
Cardiolipin (CL) is an important component of the inner mitochondrial membrane where it constitutes about 20% of the total lipid composition. It is essential for the optimal function of numerous enzymes that are involved in mitochondrial energy metabolism (Wikipedia). Cardiolipin biosynthesis occurs mainly in the mitochondria, but there also exists an alternative synthesis route for CDP-diacylglycerol that takes place in the endoplasmic reticulum. This second route may supplement this pathway. All membrane-localized enzymes are coloured dark green in the image. First, dihydroxyacetone phosphate (or glycerone phosphate) from glycolysis is used by the cytosolic enzyme glycerol-3-phosphate dehydrogenase [NAD(+)] to synthesize sn-glycerol 3-phosphate. Second, the mitochondrial outer membrane enzyme glycerol-3-phosphate acyltransferase esterifies an acyl-group to the sn-1 position of sn-glycerol 3-phosphate to form 1-acyl-sn-glycerol 3-phosphate (lysophosphatidic acid or LPA). Third, the enzyme 1-acyl-sn-glycerol-3-phosphate acyltransferase converts LPA into phosphatidic acid (PA or 1,2-diacyl-sn-glycerol 3-phosphate) by esterifying an acyl-group to the sn-2 position of the glycerol backbone. PA is then transferred to the inner mitochondrial membrane to continue cardiolipin synthesis. Fourth, magnesium-dependent phosphatidate cytidylyltransferase catalyzes the conversion of PA into CDP-diacylglycerol. Fifth, CDP-diacylglycerol--glycerol-3-phosphate 3-phosphatidyltransferase synthesizes phosphatidylglycerophosphate (PGP). Sixth, phosphatidylglycerophosphatase and protein-tyrosine phosphatase dephosphorylates PGP to form phosphatidylglycerol (PG). Last, cardiolipin synthase catalyzes the synthesis of cardiolipin by transferring a phosphatidyl group from a second CDP-diacylglycerol to PG. It requires a divalent metal cation cofactor.

References:
PMID 15057822, PMID 22673903, PMID 15489334, PMID 15632090